# Cardiolipin Biosynthesis CL(a-13:0/i-13:0/17:0/22:0) (SMP0378938, PW386125)

Organism: Homo sapiens
Category: Metabolite Pathway / Metabolic

## Description
Cardiolipin (CL) is an important component of the inner mitochondrial membrane where it constitutes about 20% of the total lipid composition. It is essential for the optimal function of numerous enzymes that are involved in mitochondrial energy metabolism (Wikipedia). Cardiolipin biosynthesis occurs mainly in the mitochondria, but there also exists an alternative synthesis route for CDP-diacylglycerol that takes place in the endoplasmic reticulum. This second route may supplement this pathway. All membrane-localized enzymes are coloured dark green in the image. First, dihydroxyacetone phosphate (or glycerone phosphate) from glycolysis is used by the cytosolic enzyme glycerol-3-phosphate dehydrogenase [NAD(+)] to synthesize sn-glycerol 3-phosphate. Second, the mitochondrial outer membrane enzyme glycerol-3-phosphate acyltransferase esterifies an acyl-group to the sn-1 position of sn-glycerol 3-phosphate to form 1-acyl-sn-glycerol 3-phosphate (lysophosphatidic acid or LPA). Third, the enzyme 1-acyl-sn-glycerol-3-phosphate acyltransferase converts LPA into phosphatidic acid (PA or 1,2-diacyl-sn-glycerol 3-phosphate) by esterifying an acyl-group to the sn-2 position of the glycerol backbone. PA is then transferred to the inner mitochondrial membrane to continue cardiolipin synthesis. Fourth, magnesium-dependent phosphatidate cytidylyltransferase catalyzes the conversion of PA into CDP-diacylglycerol. Fifth, CDP-diacylglycerol--glycerol-3-phosphate 3-phosphatidyltransferase synthesizes phosphatidylglycerophosphate (PGP). Sixth, phosphatidylglycerophosphatase and protein-tyrosine phosphatase dephosphorylates PGP to form phosphatidylglycerol (PG). Last, cardiolipin synthase catalyzes the synthesis of cardiolipin by transferring a phosphatidyl group from a second CDP-diacylglycerol to PG. It requires a divalent metal cation cofactor.

## Reactions among these elements
1. Dihydroxyacetone phosphate + NADH => Glycerol 3-phosphate + NAD; enzyme: Glycerol-3-phosphate dehydrogenase [NAD(+)], cytoplasmic (GPD1)
2. Anteisotridecanoyl-CoA + Glycerol 3-phosphate => Coenzyme A + LysoPA(a-13:0/0:0); enzyme: Glycerol-3-phosphate acyltransferase (GPAM)
3. LysoPA(a-13:0/0:0) + Isotridecanoyl-CoA => PA(a-13:0/i-13:0) + Coenzyme A; enzyme: 1-Acyl-sn-glycerol-3-phosphate acyltransferase epsilon (AGPAT5)
4. Cytidine triphosphate + PA(a-13:0/i-13:0) => Pyrophosphate + CDP-DG(a-13:0/i-13:0); enzyme: Phosphatidate cytidylyltransferase 2 (CDS2)
5. CDP-DG(a-13:0/i-13:0) + Glycerol 3-phosphate => PGP(a-13:0/i-13:0) + Cytidine monophosphate; enzyme: CDP-diacylglycerol--glycerol-3-phosphate 3-phosphatidyltransferase, mitochondrial (PGS1)

## Proteins
Glycerol-3-phosphate dehydrogenase [NAD(+)], cytoplasmic (GPD1, P21695); 1-Acyl-sn-glycerol-3-phosphate acyltransferase epsilon (AGPAT5, Q9NUQ2); Phosphatidate cytidylyltransferase 2 (CDS2, O95674); CDP-diacylglycerol--glycerol-3-phosphate 3-phosphatidyltransferase, mitochondrial (PGS1, Q32NB8); Phosphatidylglycerophosphatase and protein-tyrosine phosphatase 1 (PTPMT1, Q8WUK0); Cardiolipin synthase (CRLS1, Q9UJA2); Glycerol-3-phosphate acyltransferase

## Genes in the diagram
GPAM

## Metabolites
Anteisotridecanoyl-CoA; CDP-DG(a-13:0/i-13:0); Coenzyme A; Cytidine monophosphate; Cytidine triphosphate; Dihydroxyacetone phosphate; Glycerol 3-phosphate; Hydrogen Ion; Isotridecanoyl-CoA; LysoPA(a-13:0/0:0); NAD; NADH; PA(a-13:0/i-13:0); PG(16:0/16:0); PGP(a-13:0/i-13:0); Phosphate; Pyrophosphate; Water

## References
PMID 16678169, PMID 21173190, PMID 22409430, PMID 18238778, PMID 16460752, PMID 24549054, PMID 7772607, PMID 14702039, PMID 17974005